One subsystem of Lactobacillus paracasei strain 1316.rep1_LPAR (Tjmoutinho/Lactobacillus), a genome-scale metabolic model of Lacticaseibacillus paracasei: 8 reactions and 6 genes.
The model file names no subsystems; reactions are grouped by the subsystem or pathway that their identifiers have in BiGG, VMH, KEGG or MetaCyc, so a group may be only a fragment of its pathway.

1. Acetyl-L,L-diaminopimelate aminotransferase, EC 2.6.1.-
   2-Oxoglutarate + N-acetyl-LL-2,6-diaminopimelate <-> L-Glutamate + L-2-Acetamido-6-oxopimelate  (cytosol)
   Genes: 1597_._17_._peg_._1545 or 1597_._17_._peg_._976

2. Acetyl-CoA:L-2,3,4,5-tetrahydrodipicolinate N2-acetyltransferase, EC 2.3.1.89
   H2O + Acetyl-CoA + tetrahydrodipicolinate <-> CoA + L-2-Acetamido-6-oxopimelate  (cytosol)
   Genes: 1597_._17_._peg_._2680

3. N6-Acetyl-LL-2,6-diaminoheptanedioate amidohydrolase, EC 3.5.1.47
   H2O + N-acetyl-LL-2,6-diaminopimelate <-> Acetate + LL-2,6-Diaminopimelate  (cytosol)
   Genes: 1597_._17_._peg_._2679

4. LL-2,6-Diaminoheptanedioate 2-epimerase, EC 5.1.1.7
   LL-2,6-Diaminopimelate <-> meso-2,6-Diaminopimelate  (cytosol)
   Genes: 1597_._17_._peg_._2683

5. meso-2,6-diaminoheptanedioate carboxy-lyase (L-lysine-forming), EC 4.1.1.20
   H+ + meso-2,6-Diaminopimelate <-> CO2 + L-Lysine  (cytosol)
   Genes: 1597_._17_._peg_._2681

6. UDP-N-acetylmuramoyl-L-alanyl-D-glutamate:(L)-meso-2,6-diaminoheptanedioate gamma-ligase (ADP-forming), EC 6.3.2.13
   ATP + meso-2,6-Diaminopimelate + UDP-N-acetylmuramoyl-L-alanyl-D-glutamate -> ADP + Phosphate + H+ + UDP-N-acetylmuramoyl-L-alanyl-D-gamma-glutamyl-meso-2-6-diaminopimelate  (cytosol)

7. UDP-N-acetylmuramoyl-L-alanyl-D-glutamyl-meso-2,6-diaminoheptanedioate:D-alanyl-D-alanine ligase(ADP-forming), EC 6.3.2.10, 6.3.2.15
   ATP + Ala-Ala + UDP-N-acetylmuramoyl-L-alanyl-D-gamma-glutamyl-meso-2-6-diaminopimelate -> ADP + Phosphate + H+ + UDP-N-acetylmuramoyl-L-alanyl-D-glutamyl-6-carboxy-L-lysyl-D-alanyl- D-alanine  (cytosol)

8. rxn03012, EC 3.5.99.-
   L-2-Amino-6-oxopimelate -> H2O + H+ + tetrahydrodipicolinate  (cytosol)

Subsystem: Lysine biosynthesis